De Novo Triacylglycerol Biosynthesis TG(20:0/i-17:0/a-15:0) (SMP0034228, PW035130)

Organism: Homo sapiens
Category: Metabolite Pathway / Metabolic

Summary:
A triglyceride (TG, triacylglycerol, TAG, or triacylglyceride) is an ester derived from glycerol and three fatty acids. Triglycerides are the main constituents of body fat in humans and other animals, as well as vegetable fat. They are also present in the blood to enable the bidirectional transference of adipose fat and blood glucose from the liver, and are a major component of human skin oils. (Wikipedia) De novo biosynthesis of triglycerides is also known as the phosphatidic acid pathway, and it is mainly associated with the liver and adipose tissue. All membrane-localized enzymes are coloured dark green in the image. First, dihydroxyacetone phosphate (or glycerone phosphate) from glycolysis is used by the cytosolic enzyme glycerol-3-phosphate dehydrogenase [NAD(+)] to synthesize sn-glycerol 3-phosphate. Second, the mitochondrial outer membrane enzyme glycerol-3-phosphate acyltransferase esterifies an acyl-group to the sn-1 position of sn-glycerol 3-phosphate to form 1-acyl-sn-glycerol 3-phosphate (lysophosphatidic acid or LPA). The next three steps are localized to the endoplasmic reticulum membrane. The enzyme 1-acyl-sn-glycerol-3-phosphate acyltransferase converts LPA into phosphatidic acid (1,2-diacyl-sn-glycerol 3-phosphate) by esterifying an acyl-group to the sn-2 position of the glycerol backbone. Next, magnesium-dependent phosphatidate phosphatase catalyzes the conversion of phosphatidic acid into diacylglycerol. Last, the enzyme diacylglycerol O-acyltransferase synthesizes triacylglycerol from diacylglycerol and a fatty acyl-CoA.

Steps:
1. NADH + Dihydroxyacetone phosphate + Hydrogen Ion => NAD + Glycerol 3-phosphate; enzyme: Glycerol-3-phosphate dehydrogenase [NAD(+)], cytoplasmic (GPD1)
2. Eicosanoyl-CoA + Glycerol 3-phosphate => Coenzyme A + LPA(20:0/0:0); enzyme: Glycerol-3-phosphate acyltransferase 1, mitochondrial (GPAM)
3. LPA(20:0/0:0) + Isoheptadecanoyl-CoA => Coenzyme A + PA(20:0/i-17:0); enzyme: 1-acyl-sn-glycerol-3-phosphate acyltransferase alpha (AGPAT1)
4. Water + PA(20:0/i-17:0) => DG(20:0/i-17:0/0:0) + Phosphate; enzyme: Phosphatidate phosphatase LPIN1 (LPIN1)
5. Anteisopentadecanoyl-CoA + DG(20:0/i-17:0/0:0) => Coenzyme A + TG(20:0/i-17:0/a-15:0); enzyme: Diacylglycerol O-acyltransferase 1 (DGAT1)

Linked pathways:
Glycolysis via Dihydroxyacetone phosphate

Proteins:
Glycerol-3-phosphate acyltransferase 1, mitochondrial (GPAM, Q9HCL2); Glycerol-3-phosphate dehydrogenase [NAD(+)], cytoplasmic (GPD1, P21695); 1-acyl-sn-glycerol-3-phosphate acyltransferase alpha (AGPAT1, Q99943); Diacylglycerol O-acyltransferase 1 (DGAT1, O75907); Phosphatidate phosphatase LPIN1 (LPIN1, Q14693)

Metabolites:
Anteisopentadecanoyl-CoA; Coenzyme A; DG(20:0/i-17:0/0:0); Dihydroxyacetone phosphate; Eicosanoyl-CoA; Glycerol 3-phosphate; Hydrogen Ion; Isoheptadecanoyl-CoA; LPA(20:0/0:0); NAD; NADH; PA(20:0/i-17:0); Phosphate; TG(20:0/i-17:0/a-15:0); Water

References:
PMID 18238778, PMID 21873652, PMID 16214399, PMID 8944226, PMID 24549054, PMID 7772607, PMID 14702039, PMID 17974005